Phosphonate and phosphate metabolism in an organism or community that the file does not name
Subsystem of P3_H5 (Mvgnu/glyclact), a genome-scale metabolic model of an organism or community that the file does not name. It holds 3 reactions and 1 gene.
The model file names no subsystems; reactions are grouped by the subsystem or pathway that their identifiers have in BiGG, VMH, KEGG or MetaCyc, so a group may be only a fragment of its pathway.

- Phosphonoacetaldehyde + H2O + H+ + NAD+ -> NADH + Phosphonoacetate in the cytosol. PHHL2, no gene assigned.
- H2O + Phosphonoacetate <-> Acetate + 3 H+ + Phosphate in the cytosol. PHHL, encoded by GLKHGKOO_04078.
- H2O + NAD+ + Phosphonate <-> 3 H+ + NADH + Phosphate in the cytosol. PHNO, no gene assigned.